iCre1355_mixo (FarukEfe/McMasterU-iGEM-2025-Modelling): Glyoxylate metabolism
Organism: Chlamydomonas reinhardtii
21 reactions and 36 genes.

1. 2-hydroxy-3-oxopropionate reductase (HOXPRm), EC 1.1.1, 1.1.1.60
   (R)-Glycerate + NAD+ <-> 2-Hydroxy-3-oxopropanoate + H+ + NADH  (mitochondria)
   Genes: Cre11.g467617.t1.1

2. ATP citrate synthase (ATPCS)
   ATP + Citrate + CoA -> Acetyl-CoA + ADP + Oxaloacetate + Phosphate  (cytosol)
   Genes: Cre02.g088600.t1.2 and Cre05.g241850.t1.2

3. Arylformamidase (FKYNH), EC 3.5.1.9
   L-Formylkynurenine + H2O -> Formate + L-Kynurenine + H+  (cytosol)
   Genes: Cre02.g119050.t1.1 or Cre02.g119100.t1.2

4. Formate--tetrahydrofolate ligase (FTHFL)
   ATP + Formate + 5,6,7,8-Tetrahydrofolate -> 10-Formyltetrahydrofolate + ADP + Phosphate  (cytosol)
   Genes: Cre13.g566000.t1.2

5. Formyltetrahydrofolate deformylase (FTHDF)
   10-Formyltetrahydrofolate + H2O -> Formate + H+ + 5,6,7,8-Tetrahydrofolate  (cytosol)
   Genes: Cre10.g430450.t1.2

6. Formamidase, glyoxysomal (FORAMDx), EC 3.5.1.49
   Formamide + H2O -> Formate + Ammonium  (glyoxysome)
   Genes: Cre16.g691750.t1.2

7. Glycerate dehydrogenase (GLYCLTD)
   Glyoxylate + H+ + NADH -> Glycolate + NAD+  (cytosol)
   Genes: Cre06.g295450.t1.2 or Cre01.g019100.t1.2 or Cre06.g278148.t1.1

8. Glycerate dehydrogenase (GLYDH)
   H+ + Hydroxypyruvate + NADH -> (R)-Glycerate + NAD+  (cytosol)
   Genes: Cre06.g295450.t1.2 or Cre01.g019100.t1.2 or Cre06.g278148.t1.1

9. Glycerate kinase (GLYCK), EC 2.7.1.31
   ATP + (R)-Glycerate -> 3-Phospho-D-glycerate + ADP + H+  (cytosol)
   Genes: Cre12.g542300.t1.2

10. Isocitrate lyase (ICL), EC 4.1.3.1
   Isocitrate -> Glyoxylate + Succinate  (mitochondria)
   Genes: Cre03.g200250.t1.2 or Cre06.g282800.t1.2

11. malate synthase, mitochondrial (MALSm), EC 2.3.3.9
   Acetyl-CoA + Glyoxylate + H2O -> CoA + H+ + L-Malate  (mitochondria)
   Genes: Cre03.g144807.t1.1

12. Methenyltetrahydrofolate cyclohydrolase (MTHFCx), EC 1.5.1.15, 3.5.4.9
   10-Formyltetrahydrofolate + H+ -> H2O + 5,10-Methenyltetrahydrofolate  (glyoxysome)
   Genes: Cre03.g162650.t1.2 or Cre03.g182450.t1.2 or Cre17.g698450.t1.2

13. Phosphoglycolate phosphatase, glyoxysomal (PGLYCPx), EC 3.1.3.18
   2-Phosphoglycolate + H2O -> Glycolate + Phosphate  (glyoxysome)
   Genes: Cre03.g168700.t1.2

14. (S)-2-hydroxy-acid oxidase (HDAO10x)
   Glycolate + O2 -> Glyoxylate + Hydrogen peroxide  (glyoxysome)
   Genes: Cre03.g171300.t1.2

15. malate synthase, glyoxysomal (MALSx)
   Acetyl-CoA + Glyoxylate + H2O -> CoA + H+ + L-Malate  (glyoxysome)
   Genes: Cre03.g144807.t1.1

16. Ribulose-bisphosphate carboxylase (RBCh), EC 1.13.11, 4.1.1.39
   O2 + D-Ribulose 1,5-bisphosphate -> 2-Phosphoglycolate + 3-Phospho-D-glycerate + 2 H+  (chloroplast)
   Genes: rbcL [ChreCp049] and (Cre02.g120100.t1.2 or Cre02.g120150.t1.2)

17. acetyl-CoA synthetase (ACS), EC 6.2.1.1
   Acetate + ATP + CoA -> Acetyl-CoA + AMP + Diphosphate  (cytosol)
   Genes: Cre01.g071662.t1.1

18. malate synthase, chloroplast (MALSh), EC 2.3.3.9
   Acetyl-CoA + Glyoxylate + H2O -> CoA + H+ + L-Malate  (chloroplast)
   Genes: Cre03.g144807.t1.1

19. (FeFe)-hydrogenase, chloroplast (HYDAh), EC 1.12.7.2, 1.12.99.-
   2 Reduced ferredoxin <-> 2 Oxidized ferredoxin + H2 + 2 H+  (chloroplast)
   Genes: (Cre03.g199800.t1.1 or Cre09.g396600.t1.1) and (Cre16.g658400.t1.2 or Cre17.g700950.t1.2 or Cre03.g183850.t1.2 or Cre06.g306350.t1.2 or Cre07.g334800.t1.2 or Cre07.g334800.t2.1)

20. (FeFe)-hydrogenase, cytoplasm (HYDA), EC 1.12.7.2, 1.12.99.-
   2 Reduced ferredoxin <-> 2 Oxidized ferredoxin + H2 + 2 H+  (cytosol)
   Genes: (Cre03.g199800.t1.1 or Cre09.g396600.t1.1) and (Cre01.g006100.t1.2 or Cre12.g487900.t1.2 or Cre06.g291650.t1.2)

21. (FeFe)-hydrogenase, mitochondria (HYDAm), EC 1.12.7.2, 1.12.99.-
   2 Reduced ferredoxin <-> 2 Oxidized ferredoxin + H2 + 2 H+  (mitochondria)
   Genes: (Cre03.g199800.t1.1 or Cre09.g396600.t1.1) and Cre12.g559950.t1.2

Genes: Cre11.g467617.t1.1, Cre02.g088600.t1.2, Cre05.g241850.t1.2, Cre02.g119050.t1.1, Cre02.g119100.t1.2, Cre16.g691750.t1.2, Cre10.g430450.t1.2, Cre13.g566000.t1.2, Cre12.g542300.t1.2, Cre06.g295450.t1.2, Cre01.g019100.t1.2, Cre06.g278148.t1.1, Cre03.g171300.t1.2, Cre03.g200250.t1.2, Cre06.g282800.t1.2, Cre03.g162650.t1.2, Cre03.g182450.t1.2, Cre17.g698450.t1.2, Cre03.g168700.t1.2, rbcL, Cre02.g120100.t1.2, Cre02.g120150.t1.2, Cre01.g071662.t1.1, Cre03.g144807.t1.1, Cre03.g199800.t1.1, Cre09.g396600.t1.1, Cre16.g658400.t1.2, Cre17.g700950.t1.2, Cre03.g183850.t1.2, Cre06.g306350.t1.2, Cre07.g334800.t1.2, Cre07.g334800.t2.1, Cre01.g006100.t1.2, Cre12.g487900.t1.2, Cre06.g291650.t1.2, Cre12.g559950.t1.2